De Novo Triacylglycerol Biosynthesis TG(14:1(9Z)/22:5(4Z,7Z,10Z,13Z,16Z)/14:1(9Z)) (SMP0154331)

Organism: Bos taurus
Category: Metabolite Pathway / Metabolic
Propagated by homology from SMP0021040

Description:
A triglyceride (TG, triacylglycerol, TAG, or triacylglyceride) is an ester derived from glycerol and three fatty acids. Triglycerides are the main constituents of body fat in humans and other animals, as well as vegetable fat. They are also present in the blood to enable the bidirectional transference of adipose fat and blood glucose from the liver, and are a major component of human skin oils. (Wikipedia) De novo biosynthesis of triglycerides is also known as the phosphatidic acid pathway, and it is mainly associated with the liver and adipose tissue. All membrane-localized enzymes are coloured dark green in the image. First, dihydroxyacetone phosphate (or glycerone phosphate) from glycolysis is used by the cytosolic enzyme glycerol-3-phosphate dehydrogenase [NAD(+)] to synthesize sn-glycerol 3-phosphate. Second, the mitochondrial outer membrane enzyme glycerol-3-phosphate acyltransferase esterifies an acyl-group to the sn-1 position of sn-glycerol 3-phosphate to form 1-acyl-sn-glycerol 3-phosphate (lysophosphatidic acid or LPA). The next three steps are localized to the endoplasmic reticulum membrane. The enzyme 1-acyl-sn-glycerol-3-phosphate acyltransferase converts LPA into phosphatidic acid (1,2-diacyl-sn-glycerol 3-phosphate) by esterifying an acyl-group to the sn-2 position of the glycerol backbone. Next, magnesium-dependent phosphatidate phosphatase catalyzes the conversion of phosphatidic acid into diacylglycerol. Last, the enzyme diacylglycerol O-acyltransferase synthesizes triacylglycerol from diacylglycerol and a fatty acyl-CoA.

Proteins:
Glycerol-3-phosphate dehydrogenase [NAD(+)], cytoplasmic (GPD1, Q5EA88)

Metabolites:
Coenzyme A; DG(14:1(9Z)/22:5(4Z,7Z,10Z,13Z,16Z)/0:0); Dihydroxyacetone phosphate; Glycerol 3-phosphate; Hydrogen Ion; LysoPA(14:1(9Z)/0:0); Myristoleoyl-CoA; NAD; NADH; Osbondoyl-CoA; PA(14:1(9Z)/22:5(4Z,7Z,10Z,13Z,16Z)); Phosphate; TG(14:1(9Z)/22:5(4Z,7Z,10Z,13Z,16Z)/14:1(9Z)); Water

Reactions among these elements:
1. Dihydroxyacetone phosphate + NADH => Glycerol 3-phosphate + NAD; enzyme: Glycerol-3-phosphate dehydrogenase [NAD(+)], cytoplasmic (GPD1)
2. Myristoleoyl-CoA + Glycerol 3-phosphate => Coenzyme A + LysoPA(14:1(9Z)/0:0); enzyme: Glycerol-3-phosphate acyltransferase (GNPAT)
3. LysoPA(14:1(9Z)/0:0) + Osbondoyl-CoA => Coenzyme A + PA(14:1(9Z)/22:5(4Z,7Z,10Z,13Z,16Z)); enzyme: 1-Acyl-sn-glycerol-3-phosphate acyltransferase (AGPAT1)
4. PA(14:1(9Z)/22:5(4Z,7Z,10Z,13Z,16Z)) + Water => DG(14:1(9Z)/22:5(4Z,7Z,10Z,13Z,16Z)/0:0) + Phosphate; enzyme: Phosphatidate phosphatase
5. DG(14:1(9Z)/22:5(4Z,7Z,10Z,13Z,16Z)/0:0) + Myristoleoyl-CoA => TG(14:1(9Z)/22:5(4Z,7Z,10Z,13Z,16Z)/14:1(9Z)) + Coenzyme A; enzyme: Diacylglycerol O-acyltransferase

References:
PMID 16305752, PMID 16276094, PMID 11860120, PMID 19393038, PMID 11827942, PMID 12077321